One subsystem of AGORA2 Acinetobacter baumannii OIFC143, a genome-scale metabolic model of Acinetobacter baumannii OIFC143, version 2.01: 16 reactions and 14 genes.

1. Deoxyribokinase, EC 2.7.1.15
   ATP + 2-deoxy-D-ribose -> 2-deoxy-D-ribose 5-phosphate(2-) + ADP + proton  (cytosol)
   Genes: ACIN5143_RS22095
   Rhea 30874; KEGG R02750; MetaNetX MNXR97781

2. Sedoheptulose 1,7-bisphosphate D-glyceraldehyde-3-phosphate-lyase, EC 4.1.2.13
   Sedoheptulose 1,7-bisphosphate <-> Dihydroxyacetone phosphate + D-Erythrose 4-phosphate  (cytosol)
   Genes: ACIN5143_RS11030
   MetaNetX MNXR2186

3. Transaldolase, EC 2.2.1.2
   Glyceraldehyde 3-phosphate + Sedoheptulose 7-phosphate <-> D-Erythrose 4-phosphate + D-Fructose 6-phosphate  (cytosol)
   Genes: 903893.3.3266_41.peg
   KEGG R01827; MetaNetX MNXR104715

4. Transketolase, EC 2.2.1.1
   D-Erythrose 4-phosphate + D-xylulose 5-phosphate(2-) <-> D-Fructose 6-phosphate + Glyceraldehyde 3-phosphate  (cytosol)
   Genes: 903893.3.1125_42.peg or 903893.3.369_44.peg or 903893.3.370_43.peg
   KEGG R01830; MetaNetX MNXR104869

5. 2-dehydro-3-deoxy-D-gluconate-6-phosphate, EC 4.1.2.14
   2-Dehydro-3-deoxy-D-gluconate 6-phosphate <-> Glyceraldehyde 3-phosphate + Pyruvate  (cytosol)
   Genes: 903893.3.3949_1.peg
   MetaNetX MNXR55318

6. Transketolase, EC 2.2.1.1
   alpha-D-Ribose 5-phosphate + D-xylulose 5-phosphate(2-) <-> Glyceraldehyde 3-phosphate + Sedoheptulose 7-phosphate  (cytosol)
   Genes: 903893.3.1125_42.peg or 903893.3.369_44.peg or 903893.3.370_43.peg
   MetaNetX MNXR104868

7. Glucose dehydrogenase (ubiquinone-8 as acceptor), periplasmatic
   D-glucose [periplasm] + Water [periplasm] + Ubiquinone-8 [cytosol] -> D-gluconate [periplasm] + proton [periplasm] + Ubiquinol-8 [cytosol]

8. gluconokinase, EC 2.7.1.12
   ATP + D-gluconate -> 6-Phospho-D-gluconate + ADP + proton  (cytosol)
   Genes: ACIN5143_RS24570
   Rhea 19436; KEGG R01737; MetaNetX MNXR100390

9. 6-phosphogluconate dehydratase, EC 4.2.1.12
   6-Phospho-D-gluconate -> 2-Dehydro-3-deoxy-D-gluconate 6-phosphate + Water  (cytosol)
   Genes: 903893.3.3948_2.peg
   MetaNetX MNXR1874

10. beta-D-Glucose:quinone 1-oxoreductase (menaquinone)
   beta D-glucose + Menaquinone 8 <-> Gluconolactone + Menaquinol 8  (cytosol)
   Genes: 903893.3.2336_17.peg

11. beta-D-Glucose:quinone 1-oxoreductase (ubiquinone), irreversible
   beta D-glucose + Ubiquinone-8 -> Gluconolactone + Ubiquinol-8  (cytosol)
   Genes: 903893.3.2336_17.peg

12. Phosphopentomutase, EC 5.4.2.-, 5.4.2.2, 5.4.2.7
   alpha-D-Ribose 1-phosphate <-> alpha-D-Ribose 5-phosphate  (cytosol)
   MetaNetX MNXR103115

13. Phosphoribosylpyrophosphate Synthetase, EC 2.7.6.1
   ATP + alpha-D-Ribose 5-phosphate <-> AMP + proton + 5-Phospho-alpha-D-ribose 1-diphosphate  (cytosol)
   Genes: ACIN5143_RS12400 or ACIN5143_RS06555
   MetaNetX MNXR103215

14. Ribose-5-Phosphate Isomerase, EC 5.3.1.6
   alpha-D-Ribose 5-phosphate <-> D-ribulose 5-phosphate(2-)  (cytosol)
   Genes: 903893.3.3465_39.peg
   MetaNetX MNXR104084

15. Ribulose 5-Phosphate 3-Epimerase, EC 5.1.3.1
   D-ribulose 5-phosphate(2-) <-> D-xylulose 5-phosphate(2-)  (cytosol)
   Genes: ACIN5143_RS05915
   KEGG R01529; MetaNetX MNXR104083

16. Ribokinase, EC 2.7.1.15
   ATP + D-ribose -> ADP + proton + alpha-D-Ribose 5-phosphate  (cytosol)
   Genes: ACIN5143_RS22095
   MetaNetX MNXR103431

Subsystem: Pentose phosphate pathway